One subsystem of ecoli_k12_genome (kshitijtandon/fisabio-gapseq-workshop), a genome-scale metabolic model of an organism or community that the file does not name: 6 reactions and 6 genes.

reaction | equation | compartment | EC | gene rule | PMID
(R)-3-Hydroxytetradecanoly-[acyl-carrier-protein]:UDP-N-acetyl-glucosamine 3-O-(3-hydroxytetradecanoyl)transferase | UDP-N-acetylglucosamine + HMA -> UDP-3-O-(beta-hydroxymyristoyl)-N-acetylglucosamine + ACP | cytosol | 2.3.1.129 | NP_414723.1 | -
UDP-3-O-[(3R)-3-hydroxymyristoyl]-N-acetylglucosamine amidohydrolase | H2O + UDP-3-O-(beta-hydroxymyristoyl)-N-acetylglucosamine <-> Acetate + UDP-3-O-(beta-hydroxymyristoyl)-D-glucosamine | cytosol | 3.5.1.108 | NP_414638.1 | -
(3R)-3-hydroxymyristoyl-[acyl-carrier protein]:UDP-3-O-[(3R)-3-hydroxymyristoyl]-alpha-D-glucosamine N-acetyltransferase | UDP-3-O-(beta-hydroxymyristoyl)-D-glucosamine + HMA -> H+ + UDP-2,3-bis(3-hydroxytetradecanoyl)glucosamine + ACP | cytosol | 2.3.1.191 | NP_414721.1 | -
UDP-2,3-bis[(3R)-3-hydroxymyristoyl]-alpha-D-glucosamine 2,3-bis[(3R)-3-hydroxymyristoyl]-beta-D-glucosaminyl 1-phosphate phosphohydrolase | H2O + UDP-2,3-bis(3-hydroxytetradecanoyl)glucosamine -> 2 H+ + UMP + Lipid X | cytosol | 3.6.1.54 | NP_415057.1 | -
UDP-2,3-bis(3-hydroxytetradecanoyl)glucosamine:2,3-bis-(3-hydroxytetradecanoyl)-alpha-D-glucosaminyl-1-phosphate 2,3-bis(3-hydroxytetradecanoyl)-glucosaminyltransferase | UDP-2,3-bis(3-hydroxytetradecanoyl)glucosamine + Lipid X <-> UDP + Lipid A disaccharide | cytosol | 2.4.1.182 | NP_414724.1 | -
ATP:2,3,2',3'-tetrakis(3-hydroxytetradecanoyl)-D-glucosaminyl-beta-D-1,6-glucosaminyl-alpha-phosphate 4-O'-phosphotransferase | ATP + Lipid A disaccharide -> H+ + ADP + Lipid IV(A) | cytosol | 2.7.1.130 | NP_415435.1 | -

Genes: NP_415057.1, NP_414638.1, NP_414724.1, NP_415435.1, NP_414721.1, NP_414723.1

Subsystem: lipid IVA biosynthesis (H. pylori)